MicrobacteriumCGR1_model (morganerobert/MEMOTE-scores-Microbacterium-sp.CGR1-Acidithiobacillus-ferroxidans): Glycine, serine, alanine, and threonine metabolism
Organism: an organism or community that the file does not name
3 reactions and 3 genes.
The model file names no subsystems; reactions are grouped by the subsystem or pathway that their identifiers have in BiGG, VMH, KEGG or MetaCyc, so a group may be only a fragment of its pathway.

- L-Homoserine + Nicotinamide adenine dinucleotide <-> L-Aspartate 4-semialdehyde + H+ + Nicotinamide adenine dinucleotide - reduced in the cytosol. HSDx, encoded by AKG07_02105.
- L-Allo-threonine -> Acetaldehyde + Glycine in the cytosol. L-allo-Threonine Aldolase, encoded by AKG07_00070 or AKG07_09065.
- L-Threonine -> Acetaldehyde + Glycine in the cytosol. Threonine aldolase, encoded by AKG07_00070 or AKG07_09065.